One subsystem of AGORA2 Salmonella enterica subsp enterica serovar Agona str 42 E 09, a genome-scale metabolic model of Salmonella enterica subsp enterica serovar Agona str 42 E 09, version 2.01: 13 reactions and 13 genes.

reaction | equation | compartment | EC | gene rule | PMID
adenylsuccinate lyase | N6-(1,2-Dicarboxyethyl)-AMP ⇌ AMP + Fumarate | cytosol | 4.3.2.2 | (WP_000423763.1 or SA42_RS12935) or (SA42_RS12935 or WP_000423763.1) | -
adenylosuccinate lyase | (S)-2-[5-Amino-1-(5-phospho-D-ribosyl)imidazole-4-carboxamido]succinate ⇌ 5-Amino-1-(5-Phospho-D-ribosyl)imidazole-4-carboxamide + Fumarate | cytosol | 4.3.2.2 | (WP_000423763.1 or SA42_RS12935) or (SA42_RS12935 or WP_000423763.1) | -
Phosphoribosylaminoimidazolecarboxamide Formyltransferase | 10-Formyltetrahydrofolate + 5-Amino-1-(5-Phospho-D-ribosyl)imidazole-4-carboxamide ⇌ 5-Formamido-1-(5-phospho-D-ribosyl)imidazole-4-carboxamide + 5,6,7,8-Tetrahydrofolate | cytosol | 2.1.2.3 | 1265648.3.4664_12.peg | -
IMP Cyclohydrolase | H2O + IMP ⇌ 5-Formamido-1-(5-phospho-D-ribosyl)imidazole-4-carboxamide | cytosol | 2.1.2.3, 3.5.4.10 | 1265648.3.4664_12.peg | -
Glutamine Phosphoribosyldiphosphate Amidotransferase | L-glutamine + H2O + 5-Phospho-alpha-D-ribose 1-diphosphate → L-glutamate + Diphosphate + 5-Phospho-beta-D-ribosylamine | cytosol | 2.4.2.14 | 1265648.3.1223.peg | -
phosphoribosylglycinamide synthetase | ATP + Glycine + 5-Phospho-beta-D-ribosylamine → ADP + N1-(5-Phospho-D-ribosyl)glycinamide + H+ + phosphate | cytosol | 6.3.4.13 | 1265648.3.4665.peg | -
phosphoribosylglycinamide formyltransferase, irreversible | 10-Formyltetrahydrofolate + N1-(5-Phospho-D-ribosyl)glycinamide → N2-Formyl-N1-(5-phospho-D-ribosyl)glycinamide + H+ + 5,6,7,8-Tetrahydrofolate | cytosol | 2.1.2.2 | 1265648.3.1659_3.peg | -
Phosphoribosylformylglycinamidine Synthase | ATP + N2-Formyl-N1-(5-phospho-D-ribosyl)glycinamide + L-glutamine + H2O → ADP + 2-(Formamido)-N1-(5-phospho-D-ribosyl)acetamidine + L-glutamate + H+ + phosphate | cytosol | 6.3.5.3 | 1265648.3.3829_5_6.peg or 1265648.3.3829_5_6.peg | -
phosphoribosylaminoimidazole synthase | ATP + 2-(Formamido)-N1-(5-phospho-D-ribosyl)acetamidine → ADP + 5-amino-1-(5-phospho-D-ribosyl)imidazole + 2 H+ + phosphate | cytosol | 6.3.3.1 | 1265648.3.1660_8.peg | -
Phosphoribosylaminoimidazole carboxylase | 5-amino-1-(5-phospho-D-ribosyl)imidazole + ATP + Bicarbonate → 5-amino-1-(5-phospho-D-ribosyl)imidazole-4-carboxylate + ADP + H+ + phosphate | cytosol | 4.1.1.21 | 1265648.3.980_15.peg | -
phosphoribosylaminoimidazolesuccinocarboxamide synthase | 5-amino-1-(5-phospho-D-ribosyl)imidazole-4-carboxylate + L-aspartate + ATP → (S)-2-[5-Amino-1-(5-phospho-D-ribosyl)imidazole-4-carboxamido]succinate + ADP + H+ + phosphate | cytosol | 6.3.2.6 | 1265648.3.1676_10.peg | -
GAR transformylase-T | ATP + Formate + N1-(5-Phospho-D-ribosyl)glycinamide → ADP + N2-Formyl-N1-(5-phospho-D-ribosyl)glycinamide + H+ + phosphate | cytosol | 2.1.2.- | WP_000173431.1 or SA42_RS25660 | -
Insosine Kinase | ATP + Inosine → ADP + H+ + IMP | cytosol | 2.7.1.73 | SA42_RS10450 | -

Subsystem: Purine synthesis